Pathway: Mismatch repair - Streptococcus sp. VT 162
KEGG pathway stv03430
Organism: Streptococcus sp. VT 162 (Prokaryotes > Bacteria > Bacilli > Streptococcus)
Projected from a reference pathway through KEGG orthologs, so not all of it need apply to this organism.
Class: Genetic Information Processing > Replication and repair

DNA mismatch repair (MMR) is a highly conserved biological pathway that plays a key role in maintaining genomic stability. MMR corrects DNA mismatches generated during DNA replication, thereby preventing mutations from becoming permanent in dividing cells. MMR also suppresses homologous recombination and was recently shown to play a role in DNA damage signaling. Defects in MMR are associated with genome-wide instability, predisposition to certain types of cancer including HNPCC, resistance to certain chemotherapeutic agents, and abnormalities in meiosis and sterility in mammalian systems. The Escherichia coli MMR pathway has been extensively studied and is well characterized. In E. coli, the mismatch-activated MutS-MutL-ATP complex licenses MutH to incise the nearest unmethylated GATC sequence. UvrD and an exonuclease generate a gap. This gap is filled by pol III and DNA ligase. The GATC sites are then methylated by Dam. Several human MMR proteins have been identified based on their homology to E. coli MMR proteins. These include human homologs of MutS and MutL. Although E. coli MutS and MutL proteins are homodimers, human MutS and MutL homologs are heterodimers. The role of hemimethylated dGATC sites as a signal for strand discrimination is not conserved from E. coli to human. Human MMR is presumed to be nick-directed in vivo, and is thought to discriminate daughter and template strands using a strand-specific nick.

## Genes
- V470_09135: DNA mismatch repair protein MutS [K03555]
- V470_07920: DNA mismatch repair protein MutS [K07456]
- V470_09120: DNA mismatch repair protein MutL [K03572]
- V470_04290: ATP-dependent DNA helicase PcrA [K03657; EC 5.6.2.4]
- V470_03935: exodeoxyribonuclease VII large subunit [K03601; EC 3.1.11.6]
- V470_03940: exodeoxyribonuclease VII small subunit [K03602; EC 3.1.11.6]
- V470_07210: single-stranded DNA exonuclease [K07462; EC 3.1.-.-]
- V470_02915: single-stranded DNA-binding protein [K03111]
- V470_01850: single-stranded DNA-binding protein [K03111]
- V470_08375: single-stranded DNA-binding protein [K03111]
- dnaE (V470_05365): DNA polymerase III DnaE [K02337; EC 2.7.7.7]
- polC (V470_00955): DNA polymerase III PolC [K03763; EC 2.7.7.7]
- V470_00050: DNA polymerase III subunit beta [K02338; EC 2.7.7.7]
- V470_03815: DNA polymerase III subunits gamma and tau [K02343; EC 2.7.7.7]
- V470_03585: DNA polymerase III subunit delta [K02340; EC 2.7.7.7]
- V470_05760: DNA polymerase III subunit delta' [K02341; EC 2.7.7.7]
- V470_05135: DNA polymerase III subunit epsilon [K02342; EC 2.7.7.7]
- ligA (V470_04420): NAD-dependent DNA ligase LigA [K01972; EC 6.5.1.2]
